Lysine biosynthesis in Desulfobacula toluolica Tol2
Subsystem of KBase model GCF_000307105.1, a genome-scale metabolic model of Desulfobacula toluolica Tol2. It holds 7 reactions and 6 genes.
The model file names no subsystems; reactions are grouped by the subsystem or pathway that their identifiers have in BiGG, VMH, KEGG or MetaCyc, so a group may be only a fragment of its pathway.

1. LL-2,6-Diaminoheptanedioate 2-epimerase (rxn01974_c0), EC 5.1.1.7
   LL-2,6-Diaminopimelate <=> meso-2,6-Diaminopimelate  (cytosol)
   Genes: TOL2_RS04825

2. UDP-N-acetylmuramoyl-L-alanyl-D-glutamate:(L)-meso-2,6-diaminoheptanedioate gamma-ligase (ADP-forming) (rxn02011_c0), EC 6.3.2.13
   ATP + meso-2,6-Diaminopimelate + UDP-N-acetylmuramoyl-L-alanyl-D-glutamate => ADP + Phosphate + H+ + UDP-N-acetylmuramoyl-L-alanyl-D-gamma-glutamyl-meso-2-6-diaminopimelate  (cytosol)
   Genes: TOL2_RS06545

3. UDP-N-acetylmuramoyl-L-alanyl-D-glutamyl-meso-2,6-diaminoheptanedioate:D-alanyl-D-alanine ligase(ADP-forming) (rxn03164_c0), EC 6.3.2.10, 6.3.2.15
   ATP + Ala-Ala + UDP-N-acetylmuramoyl-L-alanyl-D-gamma-glutamyl-meso-2-6-diaminopimelate => ADP + Phosphate + H+ + UDP-N-acetylmuramoyl-L-alanyl-D-glutamyl-6-carboxy-L-lysyl-D-alanyl- D-alanine  (cytosol)

4. meso-2,6-diaminoheptanedioate carboxy-lyase (L-lysine-forming) (rxn00313_c0), EC 4.1.1.20
   H+ + meso-2,6-Diaminopimelate => CO2 + L-Lysine  (cytosol)
   Genes: TOL2_RS12455 and TOL2_RS01790 and TOL2_RS19170

5. rxn03012 (rxn03012_c0), EC 3.5.99.-
   L-2-Amino-6-oxopimelate => H2O + H+ + tetrahydrodipicolinate  (cytosol)

6. LL-2,6-diaminoheptanedioate:2-oxoglutarate aminotransferase (rxn07441_c0), EC 2.6.1.83
   2-Oxoglutarate + LL-2,6-Diaminopimelate <=> H2O + L-Glutamate + H+ + tetrahydrodipicolinate  (cytosol)
   Genes: TOL2_RS01695

7. 2,3,4,5-Tetrahydrodipicolinate:NADP+ oxidoreductase (rxn02929_c0), EC 1.3.1.26
   NADPH + H+ + Dihydrodipicolinate => NADP + tetrahydrodipicolinate  (cytosol)

Genes: TOL2_RS04825, TOL2_RS06545, TOL2_RS12455, TOL2_RS01790, TOL2_RS19170, TOL2_RS01695